Path2Models BMID000000140651: Pentose phosphate pathway
Organism: Mycoplasma crocodyli (strain ATCC 51981 / MP145)
18 reactions and 25 genes.
The model assigns no subsystems; reactions are grouped by the KEGG pathway of their KEGG reaction, so a group may be only a fragment of its pathway. Arrows are two-way because the pipeline did not curate directions.

1. D-fructose-1,6-bisphosphate D-glyceraldehyde-3-phosphate-lyase (glycerone-phosphate-forming), EC 4.1.2.13
   D-fructofuranose 1,6-bisphosphate(4-) <-> D-glyceraldehyde 3-phosphate + glycerone phosphate  (intracellular)
   Genes: MCRO_0603 or MetaCyc_GI47_592_MONOMER

2. 2-dehydro-3-deoxy-D-gluconate-6-phosphate D-glyceraldehyde-3-phosphate-lyase, EC 4.1.2.-, 4.1.2.14
   pyruvate + D-glyceraldehyde 3-phosphate <-> 2-dehydro-3-deoxy-6-phosphonato-D-gluconate(3-)  (intracellular)
   Genes: MCRO_0394 or MetaCyc_GI47_386_MONOMER

3. ATP:2-dehydro-3-deoxy-D-gluconate 6-phosphotransferase, EC 2.7.1.45
   H(+) + 2-dehydro-3-deoxy-6-phosphonato-D-gluconate(3-) + ADP <-> ATP + 2-dehydro-3-deoxy-D-gluconate  (intracellular)
   Genes: MCRO_0338 or MCRO_0393 or MetaCyc_GI47_333_MONOMER

4. 2-deoxy-D-ribose-5-phosphate acetaldehyde-lyase (D-glyceraldehyde-3-phosphate-forming), EC 4.1.2.4
   D-glyceraldehyde 3-phosphate + acetaldehyde <-> 2-deoxy-D-ribofuranose 5-phosphate(2-)  (intracellular)
   Genes: MCRO_0244 or MetaCyc_GI47_242_MONOMER

5. 2-deoxy-D-ribose 1-phosphate 1,5-phosphomutase, EC 5.4.2.7
   2-deoxy-alpha-D-ribose 1-phosphate(2-) <-> 2-deoxy-D-ribofuranose 5-phosphate(2-)  (intracellular)
   Genes: MCRO_0510 or MetaCyc_GI47_500_MONOMER

6. Sedoheptulose-7-phosphate:D-glyceraldehyde-3-phosphate glycolaldehyde transferase, EC 2.2.1.1
   sedoheptulose 7-phosphate(2-) + D-glyceraldehyde 3-phosphate <-> D-xylulose 5-phosphate(2-) + D-ribose 5-phosphate  (intracellular)
   Genes: MCRO_0582 or MetaCyc_GI47_571_MONOMER

7. ATP:D-ribose-5-phosphate diphosphotransferase, EC 2.7.6.1
   H(+) + AMP + 5-phosphoribosyl diphosphate <-> ATP + D-ribose 5-phosphate  (intracellular)
   Genes: MCRO_0011 or MetaCyc_GI47_11_MONOMER

8. D-Ribose 1,5-phosphomutase, EC 5.4.2.2, 5.4.2.7
   alpha-D-ribose 1-phosphate(2-) <-> D-ribose 5-phosphate  (intracellular)
   Genes: MCRO_0510 or MetaCyc_GI47_500_MONOMER

9. D-ribose-5-phosphate aldose-ketose-isomerase, EC 5.3.1.20, 5.3.1.6
   D-ribulose 5-phosphate(2-) <-> D-ribose 5-phosphate  (intracellular)
   Genes: MCRO_0117 or MetaCyc_GI47_117_MONOMER

10. D-Ribulose-5-phosphate 3-epimerase, EC 5.1.3.1
   D-xylulose 5-phosphate(2-) <-> D-ribulose 5-phosphate(2-)  (intracellular)
   Genes: MCRO_0307 or MetaCyc_GI47_304_MONOMER

11. D-Fructose 6-phosphate:D-glyceraldehyde-3-phosphate glycolaldehyde transferase, EC 2.2.1.1
   D-xylulose 5-phosphate(2-) + D-erythrose 4-phosphate(2-) <-> D-glyceraldehyde 3-phosphate + beta-D-fructofuranose 6-phosphate(2-)  (intracellular)
   Genes: MCRO_0582 or MetaCyc_GI47_571_MONOMER

12. D-Xylulose 5-phosphate D-glyceraldehyde-3-phosphate-lyase (adding phosphate; acetyl-phosphate-forming), EC 4.1.2.22, 4.1.2.9
   H2O + acetyl phosphate(2-) + D-glyceraldehyde 3-phosphate <-> D-xylulose 5-phosphate(2-) + phosphate  (intracellular)
   Genes: MCRO_0568 or MetaCyc_GI47_557_MONOMER

13. sedoheptulose-7-phosphate:D-glyceraldehyde-3-phosphate glyceronetransferase, EC 2.2.1.2
   D-erythrose 4-phosphate(2-) + beta-D-fructofuranose 6-phosphate(2-) <-> sedoheptulose 7-phosphate(2-) + D-glyceraldehyde 3-phosphate  (intracellular)

14. ATP:D-fructose-6-phosphate 1-phosphotransferase, EC 2.7.1.11
   H(+) + D-fructofuranose 1,6-bisphosphate(4-) + ADP <-> ATP + beta-D-fructofuranose 6-phosphate(2-)  (intracellular)
   Genes: MCRO_0483 or MetaCyc_GI47_474_MONOMER

15. alpha-D-Glucose 6-phosphate ketol-isomerase, EC 5.3.1.9
   beta-D-fructofuranose 6-phosphate(2-) <-> alpha-D-glucose 6-phosphate(2-)  (intracellular)
   Genes: MCRO_0270 or MetaCyc_GI47_268_MONOMER

16. alpha-D-Glucose 6-phosphate ketol-isomerase, EC 5.1.3.15, 5.3.1.9
   alpha-D-glucose 6-phosphate(2-) <-> beta-D-glucose 6-phosphate(2-)  (intracellular)
   Genes: MCRO_0270

17. D-Fructose-1,6-bisphosphate 1-phosphohydrolase, EC 3.1.3.11
   H2O + D-fructofuranose 1,6-bisphosphate(4-) <-> beta-D-fructofuranose 6-phosphate(2-) + phosphate  (intracellular)
   Genes: MCRO_0483

18. ADP:D-fructose-6-phosphate 1-phosphotransferase, EC 2.7.1.146
   H(+) + AMP + D-fructofuranose 1,6-bisphosphate(4-) <-> ADP + beta-D-fructofuranose 6-phosphate(2-)  (intracellular)
   Genes: MCRO_0483

Genes: MCRO_0603, MetaCyc_GI47_592_MONOMER, MCRO_0483, MetaCyc_GI47_474_MONOMER, MCRO_0270, MetaCyc_GI47_268_MONOMER, MCRO_0394, MetaCyc_GI47_386_MONOMER, MCRO_0510, MetaCyc_GI47_500_MONOMER, MCRO_0244, MetaCyc_GI47_242_MONOMER, MCRO_0011, MetaCyc_GI47_11_MONOMER, MCRO_0582, MetaCyc_GI47_571_MONOMER, MCRO_0117, MetaCyc_GI47_117_MONOMER, MCRO_0307, MetaCyc_GI47_304_MONOMER, MCRO_0338, MCRO_0393, MetaCyc_GI47_333_MONOMER, MCRO_0568, MetaCyc_GI47_557_MONOMER